Pathway: Biotin metabolism - Buchnera aphidicola (Aphis glycines)
KEGG pathway baph00780
Organism: Buchnera aphidicola (Aphis glycines) (Prokaryotes > Bacteria > Enterobacteria > Buchnera)
Projected from a reference pathway through KEGG orthologs, so not all of it need apply to this organism.
Class: Metabolism > Metabolism of cofactors and vitamins

## Pimeloyl-ACP biosynthesis, BioC-BioH pathway, malonyl-ACP => pimeloyl-ACP (module M00572, partly present)
1) Malonyl-[acyl-carrier protein] => Malonyl-[acp] methyl ester. Reaction R09543. No gene is listed for this step.
2) Malonyl-[acp] methyl ester => 3-Ketoglutaryl-[acp] methyl ester. Malonyl-[acp] methyl ester + Malonyl-[acyl-carrier protein] <=> 3-Ketoglutaryl-[acp] methyl ester + CO2 + Acyl-carrier protein (R10115, EC 2.3.1.41). Catalysed by 3-oxoacyl-[acyl-carrier-protein] synthase I: IX46_00470.
3) 3-Ketoglutaryl-[acp] methyl ester => 3-Hydroxyglutaryl-[acp] methyl ester. 3-Ketoglutaryl-[acp] methyl ester + NADPH + H+ <=> 3-Hydroxyglutaryl-[acp] methyl ester + NADP+ (R10116, EC 1.1.1.100). Catalysed by 3-oxoacyl-[acyl-carrier protein] reductase: IX46_01815.
4) 3-Hydroxyglutaryl-[acp] methyl ester => Enoylglutaryl-[acp] methyl ester. 3-Hydroxyglutaryl-[acp] methyl ester <=> Enoylglutaryl-[acp] methyl ester + H2O (R10117, EC 4.2.1.59). Catalysed by 3-hydroxyacyl-[acyl-carrier-protein] dehydratase: IX46_01250.
5) Enoylglutaryl-[acp] methyl ester => Glutaryl-[acp] methyl ester. Enoylglutaryl-[acp] methyl ester + NADPH + H+ <=> Glutaryl-[acp] methyl ester + NADP+ (R10118, EC 1.3.1.10). Catalysed by enoyl-[acyl-carrier protein] reductase I: IX46_01390.
6) Glutaryl-[acp] methyl ester => 3-Ketopimeloyl-[acp] methyl ester. Glutaryl-[acp] methyl ester + Malonyl-[acyl-carrier protein] <=> 3-Ketopimeloyl-[acp] methyl ester + CO2 + Acyl-carrier protein (R10119, EC 2.3.1.41). Catalysed by 3-oxoacyl-[acyl-carrier-protein] synthase I: IX46_00470.
7) 3-Ketopimeloyl-[acp] methyl ester => 3-Hydroxypimeloyl-[acp] methyl ester. 3-Ketopimeloyl-[acp] methyl ester + NADPH + H+ <=> 3-Hydroxypimeloyl-[acp] methyl ester + NADP+ (R10120, EC 1.1.1.100). Catalysed by 3-oxoacyl-[acyl-carrier protein] reductase: IX46_01815.
8) 3-Hydroxypimeloyl-[acp] methyl ester => Enoylpimeloyl-[acp] methyl ester. 3-Hydroxypimeloyl-[acp] methyl ester <=> Enoylpimeloyl-[acp] methyl ester + H2O (R10121, EC 4.2.1.59). Catalysed by 3-hydroxyacyl-[acyl-carrier-protein] dehydratase: IX46_01250.
9) Enoylpimeloyl-[acp] methyl ester => Pimeloyl-[acyl-carrier protein] methyl ester. Enoylpimeloyl-[acp] methyl ester + NADPH + H+ <=> Pimeloyl-[acyl-carrier protein] methyl ester + NADP+ (R10122, EC 1.3.1.10). Catalysed by enoyl-[acyl-carrier protein] reductase I: IX46_01390.
10) Pimeloyl-[acyl-carrier protein] methyl ester => Pimeloyl-[acyl-carrier protein]. Pimeloyl-[acyl-carrier protein] methyl ester + H2O <=> Pimeloyl-[acyl-carrier protein] + Methanol (R09725, EC 3.1.1.85). Catalysed by pimeloyl-[acyl-carrier protein] methyl ester esterase: IX46_02815.

## Biotin biosynthesis, pimeloyl-ACP/CoA => biotin (module M00123, partly present)
1) Pimeloyl-[acyl-carrier protein] => 8-Amino-7-oxononanoate. Reaction R10124. No gene is listed for this step.
2) New starting compound: Pimeloyl-CoA => 8-Amino-7-oxononanoate. Reaction R03210. No gene is listed for this step.
3) 8-Amino-7-oxononanoate => 7,8-Diaminononanoate. S-Adenosyl-L-methionine + 8-Amino-7-oxononanoate <=> S-Adenosyl-4-methylthio-2-oxobutanoate + 7,8-Diaminononanoate (R03231, EC 2.6.1.62). Catalysed by adenosylmethionine---8-amino-7-oxononanoate aminotransferase: IX46_01515.
4) 7,8-Diaminononanoate => Dethiobiotin. ATP + 7,8-Diaminononanoate + CO2 <=> ADP + Orthophosphate + Dethiobiotin (R03182, EC 6.3.3.3). Catalysed by dethiobiotin synthetase: bioD (IX46_01505).
5) Dethiobiotin => Biotin. Dethiobiotin + Sulfur donor + 2 S-Adenosyl-L-methionine + 2 e- + 2 H+ <=> Biotin + 2 L-Methionine + 2 5'-Deoxyadenosine (R01078, EC 2.8.1.6). Catalysed by biotin synthase: IX46_01510.

## Further reactions
8-Amino-7-(carboxyamino)nonanoate => Dethiobiotin. 8-Amino-7-(carboxyamino)nonanoate + ATP <=> Dethiobiotin + ADP + Orthophosphate (R12934, EC 6.3.3.3). Catalysed by dethiobiotin synthetase: bioD.
